Pathway: Biosynthesis of secondary metabolites - Streptomyces parvulus (part 3 of 3)
KEGG pathway spav01110
Organism: Streptomyces parvulus (Prokaryotes > Bacteria > Actinomycetota > Streptomyces)
Projected from a reference pathway through KEGG orthologs, so not all of it need apply to this organism.

## Further reactions
Links sn-Glycerol 3-phosphate and Glycerol. sn-Glycerol 3-phosphate + H2O <=> Glycerol + Orthophosphate (R00841, EC 3.1.3.21). Catalysed by glycerol-1-phosphatase: Spa2297_07070.
Links D-Glyceraldehyde and D-Glycerate. D-Glyceraldehyde + NAD+ + H2O <=> D-Glycerate + NADH + H+ (R01752, EC 1.2.1.3). Catalysed by aldehyde dehydrogenase (NAD+): Spa2297_06695, Spa2297_18110, Spa2297_20795.
CDP-diacylglycerol <=> Phosphatidylserine. CDP-diacylglycerol + L-Serine <=> CMP + Phosphatidylserine (R01800, EC 2.7.8.8). Catalysed by CDP-diacylglycerol---serine O-phosphatidyltransferase: Spa2297_26900.
Phosphatidylserine <=> Phosphatidylethanolamine. Phosphatidylserine <=> Phosphatidylethanolamine + CO2 (R02055, EC 4.1.1.65). Catalysed by phosphatidylserine decarboxylase: Spa2297_26905.
Phosphatidate <=> CDP-diacylglycerol. CTP + Phosphatidate <=> Diphosphate + CDP-diacylglycerol (R01799, EC 2.7.7.41). Catalysed by phosphatidate cytidylyltransferase: Spa2297_23835.
Phosphatidate <=> 1-Acyl-sn-glycerol 3-phosphate. Phosphatidate + CoA <=> 1-Acyl-sn-glycerol 3-phosphate + Acyl-CoA (R02241, EC 2.3.1.51). Catalysed by 1-acyl-sn-glycerol-3-phosphate acyltransferase: Spa2297_04445, Spa2297_06010, Spa2297_06930, Spa2297_08720.
Phosphatidylcholine <=> 1,2-Diacyl-sn-glycerol. Phosphatidylcholine + H2O <=> 1,2-Diacyl-sn-glycerol + Choline phosphate (R01312, EC 3.1.4.3). Catalysed by phospholipase C: Spa2297_27835.
Links Triacylglycerol and 1,2-Diacyl-sn-glycerol. Triacylglycerol + CoA <=> 1,2-Diacyl-sn-glycerol + Acyl-CoA (R02251, EC 2.3.1.20). Catalysed by wax synthase / diacylglycerol O-acyltransferase: Spa2297_04670, Spa2297_28860; diacylglycerol O-acyltransferase / trehalose O-mycolyltransferase / mycolyltransferase Ag85: Spa2297_27585.
Phosphatidylethanolamine <=> 1,2-Diacyl-sn-glycerol. Phosphatidylethanolamine + H2O <=> 1,2-Diacyl-sn-glycerol + Ethanolamine phosphate (R02052, EC 3.1.4.3). Catalysed by phospholipase C: Spa2297_27835.
ADP <=> ATP. ATP + NDP <=> ADP + Nucleoside triphosphate (R00331, EC 2.7.4.6). Catalysed by nucleoside-diphosphate kinase: Spa2297_11040.
L-Ornithine <=> L-Glutamate 5-semialdehyde. L-Ornithine + 2-Oxoglutarate <=> L-Glutamate 5-semialdehyde + L-Glutamate (R00667, EC 2.6.1.13). Catalysed by ornithine--oxo-acid transaminase: Spa2297_04430, Spa2297_28195.
L-Glutamate 5-semialdehyde <=> L-Glutamyl 5-phosphate. L-Glutamate 5-semialdehyde + Orthophosphate + NADP+ <=> L-Glutamyl 5-phosphate + NADPH + H+ (R03313, EC 1.2.1.41). Catalysed by glutamate-5-semialdehyde dehydrogenase: Spa2297_10915.
N-Acetyl-L-glutamate 5-semialdehyde <=> N-Acetyl-L-glutamate 5-phosphate. N-Acetyl-L-glutamate 5-semialdehyde + Orthophosphate + NADP+ <=> N-Acetyl-L-glutamate 5-phosphate + NADPH + H+ (R03443, EC 1.2.1.38). Catalysed by N-acetyl-gamma-glutamyl-phosphate reductase: Spa2297_06085, Spa2297_33080.
L-Ornithine <=> Putrescine. L-Ornithine <=> Putrescine + CO2 (R00670, EC 4.1.1.17). Catalysed by ornithine decarboxylase: Spa2297_25380.
S-Adenosylmethioninamine + Putrescine <=> Spermidine. S-Adenosylmethioninamine + Putrescine <=> 5'-Methylthioadenosine + Spermidine (R01920, EC 2.5.1.16). Catalysed by spermidine synthase: Spa2297_17555.
sn-Glycerol 3-phosphate <=> Glycerone phosphate. sn-Glycerol 3-phosphate + NAD+ <=> Glycerone phosphate + NADH + H+ (R00842, EC 1.1.1.94). Catalysed by glycerol-3-phosphate dehydrogenase (NAD(P)+): Spa2297_23575.
sn-Glycerol 3-phosphate <=> Glycerone phosphate. sn-Glycerol 3-phosphate + NADP+ <=> Glycerone phosphate + NADPH + H+ (R00844, EC 1.1.1.94). Catalysed by glycerol-3-phosphate dehydrogenase (NAD(P)+): Spa2297_23575.
sn-Glycerol 3-phosphate <=> Glycerone phosphate. sn-Glycerol 3-phosphate + FAD <=> Glycerone phosphate + FADH2 (R00848, EC 1.1.5.3). Catalysed by glycerol-3-phosphate dehydrogenase: Spa2297_06455, Spa2297_20135, Spa2297_28630, Spa2297_30325.
D-Ribulose 5-phosphate <=> D-Xylulose 5-phosphate (R01529, EC 5.1.3.1). Catalysed by ribulose-phosphate 3-epimerase: Spa2297_05525.
2-Polyprenyl-6-methoxy-1,4-benzoquinone <=> 2-Polyprenyl-3-methyl-6-methoxy-1,4-benzoquinone. 2-Polyprenyl-6-methoxy-1,4-benzoquinone + S-Adenosyl-L-methionine <=> 2-Polyprenyl-3-methyl-6-methoxy-1,4-benzoquinone + S-Adenosyl-L-homocysteine (R08774). Catalysed by demethylmenaquinone methyltransferase / 2-methoxy-6-polyprenyl-1,4-benzoquinol methylase: Spa2297_19165.
D-Fructose 6-phosphate <=> D-Fructose 1,6-bisphosphate. ATP + D-Fructose 6-phosphate <=> ADP + D-Fructose 1,6-bisphosphate (R00756, EC 2.7.1.11). Catalysed by ATP-dependent phosphofructokinase / diphosphate-dependent phosphofructokinase: Spa2297_04390, Spa2297_08705, Spa2297_22935.
D-Fructose 1,6-bisphosphate <=> Glycerone phosphate + D-Glyceraldehyde 3-phosphate (R01068, EC 4.1.2.13). Catalysed by fructose-bisphosphate aldolase, class II: Spa2297_03485, Spa2297_17575.
D-Glyceraldehyde 3-phosphate <=> Glycerone phosphate (R01015, EC 5.3.1.1). Catalysed by triosephosphate isomerase (TIM): Spa2297_07840.
D-Glyceraldehyde 3-phosphate <=> 3-Phospho-D-glyceroyl phosphate. D-Glyceraldehyde 3-phosphate + Orthophosphate + NAD+ <=> 3-Phospho-D-glyceroyl phosphate + NADH + H+ (R01061, EC 1.2.1.12). Catalysed by glyceraldehyde 3-phosphate dehydrogenase (phosphorylating): Spa2297_01190, Spa2297_03165, Spa2297_07850.
D-Glyceraldehyde 3-phosphate + D-Fructose 6-phosphate <=> D-Erythrose 4-phosphate + D-Xylulose 5-phosphate. D-Fructose 6-phosphate + D-Glyceraldehyde 3-phosphate <=> D-Erythrose 4-phosphate + D-Xylulose 5-phosphate (R01067, EC 2.2.1.1). Catalysed by transketolase: Spa2297_07800, Spa2297_27045, Spa2297_27705, Spa2297_32305, Spa2297_32310.
D-Glyceraldehyde 3-phosphate + Sedoheptulose 7-phosphate <=> D-Xylulose 5-phosphate + D-Ribose 5-phosphate. Sedoheptulose 7-phosphate + D-Glyceraldehyde 3-phosphate <=> D-Ribose 5-phosphate + D-Xylulose 5-phosphate (R01641, EC 2.2.1.1). Catalysed by transketolase: Spa2297_07800, Spa2297_27045, Spa2297_27705, Spa2297_32305, Spa2297_32310.
D-Ribose 5-phosphate <=> 5-Phospho-alpha-D-ribose 1-diphosphate. ATP + D-Ribose 5-phosphate <=> AMP + 5-Phospho-alpha-D-ribose 1-diphosphate (R01049, EC 2.7.6.1). Catalysed by ribose-phosphate pyrophosphokinase: Spa2297_13555, Spa2297_29790.
D-Ribose 5-phosphate <=> D-Ribulose 5-phosphate (R01056, EC 5.3.1.6). Catalysed by ribose 5-phosphate isomerase B: Spa2297_11125.
D-Glyceraldehyde 3-phosphate + Sedoheptulose 7-phosphate <=> D-Erythrose 4-phosphate + D-Fructose 6-phosphate. Sedoheptulose 7-phosphate + D-Glyceraldehyde 3-phosphate <=> D-Erythrose 4-phosphate + D-Fructose 6-phosphate (R08575, EC 2.2.1.2). Catalysed by transaldolase: Spa2297_07805, Spa2297_27700.
D-Fructose 6-phosphate <=> D-Fructose 1,6-bisphosphate. D-Fructose 1,6-bisphosphate + H2O <=> D-Fructose 6-phosphate + Orthophosphate (R00762, EC 3.1.3.11). Catalysed by fructose-1,6-bisphosphatase II: Spa2297_21370.
D-Fructose 6-phosphate <=> D-Fructose 1,6-bisphosphate. Diphosphate + D-Fructose 6-phosphate <=> Orthophosphate + D-Fructose 1,6-bisphosphate (R00764, EC 2.7.1.90). Catalysed by ATP-dependent phosphofructokinase / diphosphate-dependent phosphofructokinase: Spa2297_04390, Spa2297_08705, Spa2297_22935.
NDP-2-amino-4-oxo-2,6-dideoxy-D-galactose <=> NDP-2-amino-2,6-dideoxy-D-galactose (R11433). Catalysed by NDP-hexose 4-ketoreductase: Spa2297_21845.
L-2-Aminoadipate <=> 2-Oxoadipate. L-2-Aminoadipate + 2-Oxoglutarate <=> 2-Oxoadipate + L-Glutamate (R01939, EC 2.6.1.39). Catalysed by 2-aminoadipate transaminase: Spa2297_18625.
2-Oxoadipate <=> Glutaryl-CoA. 2-Oxoadipate + CoA + NAD+ <=> Glutaryl-CoA + CO2 + NADH + H+ (R01933, EC 1.2.1.-). Catalysed by dihydrolipoyl dehydrogenase: Spa2297_09010.
Glutaryl-CoA <=> Crotonoyl-CoA. Glutaryl-CoA + Electron-transferring flavoprotein <=> Crotonoyl-CoA + Reduced electron-transferring flavoprotein + CO2 (R02488, EC 1.3.8.6). Catalysed by glutaryl-CoA dehydrogenase: Spa2297_06885, Spa2297_31890.
Deacetylcephalosporin C <=> Cephalosporin C. Cephalosporin C + H2O <=> Deacetylcephalosporin C + Acetate (R03062, EC 3.1.1.41). Catalysed by cephalosporin-C deacetylase: Spa2297_03090.
Cephalosporin C <=> (7R)-7-(5-Carboxy-5-oxopentanoyl)aminocephalosporinate. Cephalosporin C + H2O + Oxygen <=> (7R)-7-(5-Carboxy-5-oxopentanoyl)aminocephalosporinate + Ammonia + Hydrogen peroxide (R07400, EC 1.4.3.3). Catalysed by D-amino-acid oxidase: Spa2297_28065.
1-Deoxypentalenate <=> Pentalenate. 1-Deoxypentalenate + Reduced ferredoxin + Oxygen <=> Pentalenate + Oxidized ferredoxin + H2O (R10158, EC 1.14.15.11). Catalysed by pentalenic acid synthase: Spa2297_29860.
Indole <=> L-Tryptophan. L-Serine + Indole <=> L-Tryptophan + H2O (R00674, EC 4.2.1.20). Catalysed by tryptophan synthase alpha chain: Spa2297_08295; tryptophan synthase beta chain: Spa2297_08300.
L-Arginine <=> L-Citrulline. L-Arginine + H2O <=> L-Citrulline + Ammonia (R00552, EC 3.5.3.6). Catalysed by arginine deiminase: Spa2297_25105, Spa2297_30585.
L-Arginine <=> Agmatine. L-Arginine <=> Agmatine + CO2 (R00566, EC 4.1.1.19). Catalysed by arginine decarboxylase: Spa2297_02125.
Agmatine <=> N-Carbamoylputrescine. Agmatine + H2O <=> N-Carbamoylputrescine + Ammonia (R01416, EC 3.5.3.12). Catalysed by agmatine deiminase: Spa2297_23395.
Propanoyl-CoA <=> (S)-Methylmalonyl-CoA. ATP + Propanoyl-CoA + HCO3- <=> ADP + Orthophosphate + (S)-Methylmalonyl-CoA (R01859, EC 6.4.1.3). Catalysed by propionyl-CoA carboxylase alpha subunit: Spa2297_14500; propionyl-CoA carboxylase beta subunit: Spa2297_20850; acetyl-CoA/propionyl-CoA/long-chain acyl-CoA carboxylase, biotin carboxylase, biotin carboxyl carrier protein: Spa2297_20835.
Prephenate <=> 3-(4-Hydroxyphenyl)pyruvate. Prephenate + NAD+ <=> 3-(4-Hydroxyphenyl)pyruvate + CO2 + NADH + H+ (R01728, EC 1.3.1.12). Catalysed by prephenate dehydrogenase: Spa2297_06940, Spa2297_26600, Spa2297_32970.
Demethylphosphinothricin <=> N-Acetyldemethylphosphinothricin. Demethylphosphinothricin + Acetyl-CoA <=> N-Acetyldemethylphosphinothricin + CoA (R08871, EC 2.3.1.183). Catalysed by phosphinothricin acetyltransferase: Spa2297_13945.
N-Acetylphosphinothricin <=> L-Phosphinothricin. Acetyl-CoA + L-Phosphinothricin <=> CoA + N-Acetylphosphinothricin (R08938, EC 2.3.1.183). Catalysed by phosphinothricin acetyltransferase: Spa2297_13945.
Isocitrate <=> Oxalosuccinate. Isocitrate + NADP+ <=> Oxalosuccinate + NADPH + H+ (R01899, EC 1.1.1.42). Catalysed by isocitrate dehydrogenase: Spa2297_28605.
Oxalosuccinate <=> 2-Oxoglutarate. Oxalosuccinate <=> 2-Oxoglutarate + CO2 (R00268, EC 1.1.1.42). Catalysed by isocitrate dehydrogenase: Spa2297_28605.
(S)-Malate <=> Fumarate. (S)-Malate <=> Fumarate + H2O (R01082, EC 4.2.1.2). Catalysed by fumarate hydratase, class I: Spa2297_21355; fumarate hydratase, class II: aspA (Spa2297_21350).
D-Glucose 1-phosphate <=> alpha-D-Glucose 6-phosphate (R00959, EC 5.4.2.2). Catalysed by phosphoglucomutase: Spa2297_01540.
alpha-D-Glucose 6-phosphate <=> beta-D-Glucose 6-phosphate (R02739, EC 5.3.1.9). Catalysed by glucose-6-phosphate isomerase: Spa2297_07825, Spa2297_27685.
beta-D-Glucose 6-phosphate <=> D-Glucono-1,5-lactone 6-phosphate. beta-D-Glucose 6-phosphate + NADP+ <=> D-Glucono-1,5-lactone 6-phosphate + NADPH + H+ (R02736, EC 1.1.1.363, 1.1.1.49). Catalysed by glucose-6-phosphate 1-dehydrogenase: Spa2297_07810, Spa2297_27695.
D-Glucono-1,5-lactone 6-phosphate <=> 6-Phospho-D-gluconate. D-Glucono-1,5-lactone 6-phosphate + H2O <=> 6-Phospho-D-gluconate (R02035, EC 3.1.1.31). Catalysed by 6-phosphogluconolactonase: Spa2297_07820; 6-phosphogluconolactonase: Spa2297_29715.
6-Phospho-D-gluconate <=> D-Ribulose 5-phosphate. 6-Phospho-D-gluconate + NADP+ <=> D-Ribulose 5-phosphate + CO2 + NADPH + H+ (R01528, EC 1.1.1.44). Catalysed by 6-phosphogluconate dehydrogenase: Spa2297_16580, Spa2297_27680, Spa2297_28820, Spa2297_33575.
6-Phospho-D-gluconate <=> D-Ribulose 5-phosphate. 6-Phospho-D-gluconate + NAD+ <=> D-Ribulose 5-phosphate + CO2 + NADH + H+ (R10221, EC 1.1.1.343). Catalysed by 6-phosphogluconate dehydrogenase: Spa2297_16580, Spa2297_27680, Spa2297_28820, Spa2297_33575.
beta-D-Glucose 6-phosphate <=> D-Glucono-1,5-lactone 6-phosphate. beta-D-Glucose 6-phosphate + NAD+ <=> D-Glucono-1,5-lactone 6-phosphate + NADH + H+ (R10907, EC 1.1.1.363). Catalysed by glucose-6-phosphate 1-dehydrogenase: Spa2297_07810, Spa2297_27695.
alpha-D-Glucose 6-phosphate <=> beta-D-Fructose 6-phosphate (R02740, EC 5.3.1.9). Catalysed by glucose-6-phosphate isomerase: Spa2297_07825, Spa2297_27685.
alpha-D-Glucose 6-phosphate <=> D-Fructose 6-phosphate (R13199, EC 5.3.1.9). Catalysed by glucose-6-phosphate isomerase: Spa2297_07825, Spa2297_27685.
D-Glucose 1-phosphate <=> D-Glucose 6-phosphate (R08639, EC 5.4.2.2). Catalysed by phosphoglucomutase: Spa2297_01540.
D-Glucose 6-phosphate <=> D-Glucose. ATP + D-Glucose <=> ADP + D-Glucose 6-phosphate (R00299, EC 2.7.1.2). Catalysed by glucokinase: Spa2297_03575, Spa2297_08740, Spa2297_14850, Spa2297_26500.
D-Gluconic acid <=> 6-Phospho-D-gluconate. ATP + D-Gluconic acid <=> ADP + 6-Phospho-D-gluconate (R01737, EC 2.7.1.12). Catalysed by gluconokinase: Spa2297_06550.
D-Glucose 6-phosphate <=> D-Fructose 6-phosphate (R00771, EC 5.3.1.9). Catalysed by glucose-6-phosphate isomerase: Spa2297_07825, Spa2297_27685.
D-Glucose 6-phosphate <=> 1D-myo-Inositol 3-phosphate (R07324, EC 5.5.1.4). Catalysed by myo-inositol-1-phosphate synthase: Spa2297_16475, Spa2297_27370.
1D-myo-Inositol 3-phosphate <=> myo-Inositol. 1D-myo-Inositol 3-phosphate + H2O <=> myo-Inositol + Orthophosphate (R01187, EC 3.1.3.25). Catalysed by myo-inositol-1(or 4)-monophosphatase: Spa2297_24820.
myo-Inositol <=> 2,4,6/3,5-Pentahydroxycyclohexanone. myo-Inositol + NAD+ <=> 2,4,6/3,5-Pentahydroxycyclohexanone + NADH + H+ (R01183, EC 1.1.1.18). Catalysed by myo-inositol 2-dehydrogenase / D-chiro-inositol 1-dehydrogenase: Spa2297_02410, Spa2297_26475, Spa2297_28500, Spa2297_32520.
Starch <=> D-Glucose 1-phosphate. Starch + Orthophosphate <=> Amylose + D-Glucose 1-phosphate (R02111, EC 2.4.1.1). Catalysed by glycogen phosphorylase: Spa2297_23015; 4-alpha-glucanotransferase: Spa2297_11225.
Starch <=> Maltose + Dextrin. Starch <=> Dextrin + Maltose (R02112, EC 3.2.1.1). Catalysed by alpha-amylase: Spa2297_09300; maltose alpha-D-glucosyltransferase / alpha-amylase: Spa2297_02005, Spa2297_23005.
Maltodextrin <=> Maltose. Maltodextrin + H2O <=> Maltose (R11262, EC 3.2.1.1). Catalysed by alpha-amylase: Spa2297_09300; maltose alpha-D-glucosyltransferase / alpha-amylase: Spa2297_02005, Spa2297_23005.
alpha,alpha-Trehalose <=> D-Glucose. alpha,alpha-Trehalose + Orthophosphate <=> D-Glucose + beta-D-Glucose 1-phosphate (R02727, EC 2.4.1.64). Catalysed by alpha,alpha-trehalose phosphorylase: Spa2297_30090.
O-Succinyl-L-homoserine <=> Succinate + L-Cystathionine. O-Succinyl-L-homoserine + L-Cysteine <=> L-Cystathionine + Succinate (R03260, EC 2.5.1.48). Catalysed by cystathionine gamma-synthase: Spa2297_20960.
Succinate <=> Succinyl-CoA. ATP + Succinate + CoA <=> ADP + Orthophosphate + Succinyl-CoA (R00405, EC 6.2.1.5). Catalysed by succinyl-CoA synthetase alpha subunit: Spa2297_20300, Spa2297_27435; succinyl-CoA synthetase beta subunit: Spa2297_20295, Spa2297_27430.
Succinate <=> Fumarate. Quinone + Succinate <=> Hydroquinone + Fumarate (R02164, EC 1.3.5.1). Catalysed by succinate dehydrogenase flavoprotein subunit: Spa2297_20520, Spa2297_21535, sdhA (Spa2297_29015); succinate dehydrogenase iron-sulfur subunit: Spa2297_20515, Spa2297_21530, Spa2297_29020; succinate dehydrogenase cytochrome b subunit: Spa2297_20530, Spa2297_29010; succinate dehydrogenase membrane anchor subunit: Spa2297_20525.
L-Threonine <=> Glycine. L-Threonine <=> Glycine + Acetaldehyde (R00751, EC 4.1.2.48). Catalysed by threonine aldolase: Spa2297_03625.
L-Threonine <=> 2-Oxobutanoate. L-Threonine <=> 2-Oxobutanoate + Ammonia (R00996, EC 4.3.1.19). Catalysed by threonine dehydratase: Spa2297_02225, Spa2297_20980.
gamma-Carotene <=> Chlorobactene. gamma-Carotene + 2 Acceptor <=> Chlorobactene + 2 Reduced acceptor (R07541, EC 1.3.99.39). Catalysed by carotenoid phi-ring synthase / carotenoid chi-ring synthase: Spa2297_00770.
Penicillin <=> 6-Aminopenicillanate. Penicillin + H2O <=> Carboxylate + 6-Aminopenicillanate (R02170, EC 3.5.1.11). Catalysed by penicillin G amidase: Spa2297_13865, Spa2297_15905, Spa2297_32255.
Penicillin <=> Penicilloic acid. Penicillin + H2O <=> Penicilloic acid (R06363, EC 3.5.2.6). Catalysed by beta-lactamase class A: Spa2297_17075.
Fe-coproporphyrin III <=> Coproporphyrin III. Fe-coproporphyrin III + 2 H+ <=> Coproporphyrin III + Fe2+ (R11329, EC 4.99.1.9). Catalysed by protoporphyrin/coproporphyrin ferrochelatase: Spa2297_24815.
Aminofructose 6-phosphate <=> Iminoerythrose 4-phosphate. Aminofructose 6-phosphate + D-Ribose 5-phosphate <=> Iminoerythrose 4-phosphate + Sedoheptulose 7-phosphate (R06590, EC 2.2.1.1). Catalysed by transketolase: Spa2297_07800, Spa2297_27045, Spa2297_27705, Spa2297_32305, Spa2297_32310.
AminoDAHP <=> AminoDHQ. AminoDAHP <=> AminoDHQ + Orthophosphate (R06592). Catalysed by 5-deoxy-5-amino-3-dehydroquinate synthase: Spa2297_32575.
5-Amino-5-deoxy-3-dehydroshikimate <=> 3-Amino-5-hydroxybenzoate. 5-Amino-5-deoxy-3-dehydroshikimate <=> 3-Amino-5-hydroxybenzoate + H2O (R06595, EC 4.2.1.144). Catalysed by 3-amino-5-hydroxybenzoate synthase: Spa2297_32585.
Kanosamine <=> Kanosamine 6-phosphate. ATP + Kanosamine <=> ADP + Kanosamine 6-phosphate (R06588, EC 2.7.1.179). Catalysed by kanosamine 6-kinase: Spa2297_32600.
AMP <=> ADP. ATP + AMP <=> 2 ADP (R00127, EC 2.7.4.3). Catalysed by adenylate kinase: Spa2297_19900.
IMP <=> 1-(5'-Phosphoribosyl)-5-formamido-4-imidazolecarboxamide. IMP + H2O <=> 1-(5'-Phosphoribosyl)-5-formamido-4-imidazolecarboxamide (R01127, EC 3.5.4.10). Catalysed by phosphoribosylaminoimidazolecarboxamide formyltransferase / IMP cyclohydrolase: Spa2297_20325.
IMP <=> Xanthosine 5'-phosphate. IMP + NAD+ + H2O <=> Xanthosine 5'-phosphate + NADH + H+ (R01130, EC 1.1.1.205). Catalysed by IMP dehydrogenase: Spa2297_20120, Spa2297_20125.
Xanthosine 5'-phosphate <=> Xanthine. Xanthosine 5'-phosphate + Diphosphate <=> Xanthine + 5-Phospho-alpha-D-ribose 1-diphosphate (R02142, EC 2.4.2.8). Catalysed by hypoxanthine phosphoribosyltransferase: Spa2297_18175.
Xanthosine 5'-phosphate <=> Xanthosine. Xanthosine 5'-phosphate + H2O <=> Xanthosine + Orthophosphate (R02719, EC 3.1.3.5). Catalysed by 5'-nucleotidase: Spa2297_15415; 5'-nucleotidase: Spa2297_12150.
Xanthosine <=> Xanthine. Xanthosine + Orthophosphate <=> Xanthine + alpha-D-Ribose 1-phosphate (R02297, EC 2.4.2.1). Catalysed by purine-nucleoside phosphorylase: Spa2297_20815.
Sulfate <=> Adenylyl sulfate. ATP + Sulfate <=> Diphosphate + Adenylyl sulfate (R00529, EC 2.7.7.4). Catalysed by sulfate adenylyltransferase subunit 1: Spa2297_25755, Spa2297_32435; sulfate adenylyltransferase subunit 2: Spa2297_25760, Spa2297_32430.
L-Asparagine <=> L-Aspartate. ATP + L-Aspartate + L-Glutamine + H2O <=> AMP + Diphosphate + L-Asparagine + L-Glutamate (R00578, EC 6.3.5.4). Catalysed by asparagine synthase (glutamine-hydrolysing): Spa2297_31780.
Ethanol <=> Acetaldehyde. Ethanol + NADP+ <=> Acetaldehyde + NADPH + H+ (R00746, EC 1.1.1.2). Catalysed by alcohol dehydrogenase (NADP+): Spa2297_00370, Spa2297_20915.
Ethanol <=> Acetaldehyde. Ethanol + NAD+ <=> Acetaldehyde + NADH + H+ (R00754, EC 1.1.1.1). Catalysed by S-(hydroxymethyl)glutathione dehydrogenase / alcohol dehydrogenase: Spa2297_06690; alcohol dehydrogenase, propanol-preferring: Spa2297_01890, Spa2297_33335.
5-Phosphoribosylamine <=> 5-Phospho-alpha-D-ribose 1-diphosphate. 5-Phosphoribosylamine + Diphosphate + L-Glutamate <=> L-Glutamine + 5-Phospho-alpha-D-ribose 1-diphosphate + H2O (R01072, EC 2.4.2.14). Catalysed by amidophosphoribosyltransferase: Spa2297_15765.
L-Leucine <=> 4-Methyl-2-oxopentanoate. L-Leucine + 2-Oxoglutarate <=> 4-Methyl-2-oxopentanoate + L-Glutamate (R01090, EC 2.6.1.42). Catalysed by branched-chain amino acid aminotransferase: Spa2297_05885, Spa2297_23375.
Butanoyl-CoA <=> Crotonoyl-CoA. Butanoyl-CoA + FAD <=> FADH2 + Crotonoyl-CoA (R01175, EC 1.3.8.7). Catalysed by acyl-CoA dehydrogenase: Spa2297_06605, Spa2297_25150, Spa2297_31595, Spa2297_32405.
alpha-D-Glucose <=> beta-D-Glucose (R01602, EC 5.1.3.3). Catalysed by aldose 1-epimerase: Spa2297_02945, Spa2297_10065, Spa2297_10135, Spa2297_17565.
beta-D-Glucose <=> beta-D-Glucose 6-phosphate. ATP + beta-D-Glucose <=> ADP + beta-D-Glucose 6-phosphate (R01600, EC 2.7.1.2). Catalysed by glucokinase: Spa2297_03575, Spa2297_08740, Spa2297_14850, Spa2297_26500.
beta-D-Glucose <=> beta-D-Glucose 6-phosphate. Polyphosphate + beta-D-Glucose <=> Polyphosphate + beta-D-Glucose 6-phosphate (R02187, EC 2.7.1.63). Catalysed by polyphosphate glucokinase: Spa2297_21425.
Apo-[acyl-carrier protein] <=> Acyl-carrier protein. CoA + Apo-[acyl-carrier protein] <=> Adenosine 3',5'-bisphosphate + Acyl-carrier protein (R01625, EC 2.7.8.7). Catalysed by holo-[acyl-carrier protein] synthase: Spa2297_20000, Spa2297_26675; enterobactin synthetase component D / holo-[acyl-carrier protein] synthase: Spa2297_27735.
alpha-D-Glucose <=> alpha-D-Glucose 6-phosphate. ATP + alpha-D-Glucose <=> ADP + alpha-D-Glucose 6-phosphate (R01786, EC 2.7.1.2). Catalysed by glucokinase: Spa2297_03575, Spa2297_08740, Spa2297_14850, Spa2297_26500.
(S)-3-Hydroxybutanoyl-CoA <=> Acetoacetyl-CoA. (S)-3-Hydroxybutanoyl-CoA + NAD+ <=> Acetoacetyl-CoA + NADH + H+ (R01975, EC 1.1.1.35). Catalysed by 3-hydroxyacyl-CoA dehydrogenase / enoyl-CoA hydratase / 3-hydroxybutyryl-CoA epimerase: Spa2297_28030.
alpha-D-Glucose <=> alpha-D-Glucose 6-phosphate. Polyphosphate + alpha-D-Glucose <=> Polyphosphate + alpha-D-Glucose 6-phosphate (R02189, EC 2.7.1.63). Catalysed by polyphosphate glucokinase: Spa2297_21425.
N-Acetylornithine <=> N-Acetyl-L-glutamate 5-semialdehyde. N-Acetylornithine + 2-Oxoglutarate <=> N-Acetyl-L-glutamate 5-semialdehyde + L-Glutamate (R02283, EC 2.6.1.11). Catalysed by acetylornithine/N-succinyldiaminopimelate aminotransferase: Spa2297_06070, Spa2297_33065.
Prunasin <=> Mandelonitrile. Prunasin + H2O <=> Mandelonitrile + D-Glucose (R02558, EC 3.2.1.21). Catalysed by beta-glucosidase: Spa2297_10070, Spa2297_27510, Spa2297_31185, Spa2297_32915; beta-glucosidase: Spa2297_01050, Spa2297_10660, Spa2297_11870, Spa2297_27540.
Long-chain alcohol <=> Wax ester. Long-chain acyl-CoA + Long-chain alcohol <=> CoA + Wax ester (R13459, EC 2.3.1.75). Catalysed by wax synthase / diacylglycerol O-acyltransferase: Spa2297_04670, Spa2297_28860.
Prunasin <=> Amygdalin. Prunasin + D-Glucose <=> Amygdalin + H2O (R02985, EC 3.2.1.21). Catalysed by beta-glucosidase: Spa2297_10070, Spa2297_27510, Spa2297_31185, Spa2297_32915; beta-glucosidase: Spa2297_01050, Spa2297_10660, Spa2297_11870, Spa2297_27540.
(S)-3-Hydroxybutanoyl-CoA <=> Crotonoyl-CoA. (S)-3-Hydroxybutanoyl-CoA <=> Crotonoyl-CoA + H2O (R03026, EC 4.2.1.17). Catalysed by enoyl-CoA hydratase: Spa2297_23070; 3-hydroxyacyl-CoA dehydrogenase / enoyl-CoA hydratase / 3-hydroxybutyryl-CoA epimerase: Spa2297_28030.
(S)-2-Methylbutanoyl-CoA <=> 2-Methylbut-2-enoyl-CoA. (S)-2-Methylbutanoyl-CoA + Acceptor <=> 2-Methylbut-2-enoyl-CoA + Reduced acceptor (R03172, EC 1.3.8.5, 1.3.8.7). Catalysed by acyl-CoA dehydrogenase: Spa2297_06605, Spa2297_25150, Spa2297_31595, Spa2297_32405; short-chain 2-methylacyl-CoA dehydrogenase: Spa2297_11770.
Links (S)-2-Methylbutanoyl-CoA and CoA. (S)-2-Methylbutanoyl-CoA + Enzyme N6-(dihydrolipoyl)lysine <=> CoA + [Dihydrolipoyllysine-residue (2-methylpropanoyl)transferase] S-(2-methylbutanoyl)dihydrolipoyllysine (R03174, EC 2.3.1.168). Catalysed by 2-oxoisovalerate dehydrogenase E2 component (dihydrolipoyl transacylase): Spa2297_16820, Spa2297_16895.
5-Phosphoribosylamine <=> 5'-Phosphoribosylglycinamide. ATP + 5-Phosphoribosylamine + Glycine <=> ADP + Orthophosphate + 5'-Phosphoribosylglycinamide (R04144, EC 6.3.4.13). Catalysed by phosphoribosylamine---glycine ligase: Spa2297_15860.
5'-Phosphoribosylglycinamide <=> 5'-Phosphoribosyl-N-formylglycinamide. 10-Formyltetrahydrofolate + 5'-Phosphoribosylglycinamide <=> Tetrahydrofolate + 5'-Phosphoribosyl-N-formylglycinamide (R04325, EC 2.1.2.2). Catalysed by phosphoribosylglycinamide formyltransferase 1: Spa2297_20320.
5'-Phosphoribosyl-N-formylglycinamide <=> 2-(Formamido)-N1-(5'-phosphoribosyl)acetamidine. ATP + 5'-Phosphoribosyl-N-formylglycinamide + L-Glutamine + H2O <=> ADP + Orthophosphate + 2-(Formamido)-N1-(5'-phosphoribosyl)acetamidine + L-Glutamate (R04463, EC 6.3.5.3). Catalysed by phosphoribosylformylglycinamidine synthase subunit PurS: Spa2297_15800; phosphoribosylformylglycinamidine synthase subunit PurQ / glutaminase: Spa2297_15795; phosphoribosylformylglycinamidine synthase subunit PurL: Spa2297_15790.
2-(Formamido)-N1-(5'-phosphoribosyl)acetamidine <=> Aminoimidazole ribotide. ATP + 2-(Formamido)-N1-(5'-phosphoribosyl)acetamidine <=> ADP + Orthophosphate + Aminoimidazole ribotide (R04208, EC 6.3.3.1). Catalysed by phosphoribosylformylglycinamidine cyclo-ligase: Spa2297_15760.
Aminoimidazole ribotide <=> 5-Carboxyamino-1-(5-phospho-D-ribosyl)imidazole. ATP + Aminoimidazole ribotide + HCO3- <=> ADP + Orthophosphate + 5-Carboxyamino-1-(5-phospho-D-ribosyl)imidazole (R07404, EC 6.3.4.18). Catalysed by 5-(carboxyamino)imidazole ribonucleotide synthase: Spa2297_13260.
5-Carboxyamino-1-(5-phospho-D-ribosyl)imidazole <=> 1-(5-Phospho-D-ribosyl)-5-amino-4-imidazolecarboxylate (R07405, EC 5.4.99.18). Catalysed by 5-(carboxyamino)imidazole ribonucleotide mutase: Spa2297_13255.
1-(5-Phospho-D-ribosyl)-5-amino-4-imidazolecarboxylate <=> 1-(5'-Phosphoribosyl)-5-amino-4-(N-succinocarboxamide)-imidazole. ATP + 1-(5-Phospho-D-ribosyl)-5-amino-4-imidazolecarboxylate + L-Aspartate <=> ADP + Orthophosphate + 1-(5'-Phosphoribosyl)-5-amino-4-(N-succinocarboxamide)-imidazole (R04591, EC 6.3.2.6). Catalysed by phosphoribosylaminoimidazole-succinocarboxamide synthase: Spa2297_15845.
1-(5'-Phosphoribosyl)-5-amino-4-(N-succinocarboxamide)-imidazole <=> 1-(5'-Phosphoribosyl)-5-amino-4-imidazolecarboxamide. 1-(5'-Phosphoribosyl)-5-amino-4-(N-succinocarboxamide)-imidazole <=> Fumarate + 1-(5'-Phosphoribosyl)-5-amino-4-imidazolecarboxamide (R04559, EC 4.3.2.2). Catalysed by adenylosuccinate lyase: Spa2297_04575.
1-(5'-Phosphoribosyl)-5-amino-4-imidazolecarboxamide <=> 1-(5'-Phosphoribosyl)-5-formamido-4-imidazolecarboxamide. 10-Formyltetrahydrofolate + 1-(5'-Phosphoribosyl)-5-amino-4-imidazolecarboxamide <=> Tetrahydrofolate + 1-(5'-Phosphoribosyl)-5-formamido-4-imidazolecarboxamide (R04560, EC 2.1.2.3). Catalysed by phosphoribosylaminoimidazolecarboxamide formyltransferase / IMP cyclohydrolase: Spa2297_20325.
(2S,3S)-3-Hydroxy-2-methylbutanoyl-CoA <=> 2-Methylacetoacetyl-CoA. (2S,3S)-3-Hydroxy-2-methylbutanoyl-CoA + NAD+ <=> 2-Methylacetoacetyl-CoA + NADH + H+ (R04203, EC 1.1.1.35). Catalysed by 3-hydroxyacyl-CoA dehydrogenase / enoyl-CoA hydratase / 3-hydroxybutyryl-CoA epimerase: Spa2297_28030.
(2S,3S)-3-Hydroxy-2-methylbutanoyl-CoA <=> 2-Methylbut-2-enoyl-CoA. (2S,3S)-3-Hydroxy-2-methylbutanoyl-CoA <=> 2-Methylbut-2-enoyl-CoA + H2O (R04204, EC 4.2.1.17). Catalysed by enoyl-CoA hydratase: Spa2297_23070; 3-hydroxyacyl-CoA dehydrogenase / enoyl-CoA hydratase / 3-hydroxybutyryl-CoA epimerase: Spa2297_28030.
2-Octaprenyl-6-methoxy-1,4-benzoquinone <=> 2-Octaprenyl-3-methyl-6-methoxy-1,4-benzoquinone. 2-Octaprenyl-6-methoxy-1,4-benzoquinone + S-Adenosyl-L-methionine <=> 2-Octaprenyl-3-methyl-6-methoxy-1,4-benzoquinone + S-Adenosyl-L-homocysteine (R04990). Catalysed by demethylmenaquinone methyltransferase / 2-methoxy-6-polyprenyl-1,4-benzoquinol methylase: Spa2297_19165.
3,5-Dihydroxy-phenylglycine <=> 3,5-Dihydroxyphenylglyoxylate. 3,5-Dihydroxy-phenylglycine + 2-Oxoglutarate <=> 3,5-Dihydroxyphenylglyoxylate + L-Glutamate (R06634, EC 2.6.1.103). Catalysed by (S)-3,5-dihydroxyphenylglycine transaminase: Spa2297_02905, Spa2297_26655, Spa2297_33005.
Diplopterol <=> Squalene. Squalene + H2O <=> Diplopterol (R07323, EC 4.2.1.129). Catalysed by squalene-hopene/tetraprenyl-beta-curcumene cyclase: Spa2297_28170.
Butanoyl-CoA <=> Crotonoyl-CoA. Butanoyl-CoA + NADP+ <=> Crotonoyl-CoA + NADPH + H+ (R09738, EC 1.3.1.86). Catalysed by crotonyl-CoA reductase: Spa2297_26930, Spa2297_32695.
Proansamitocin <=> 19-Chloroproansamitocin (R09851). Catalysed by FADH2-dependent halogenase: Spa2297_32570.
dTDP-6-deoxy-beta-L-talose <=> dTDP-L-rhamnose (R10279, EC 5.1.3.25). Catalysed by dTDP-L-rhamnose 4-epimerase: Spa2297_17155.
Very-long-chain acyl-CoA <=> Very-long-chain alpha-carboxyacyl-CoA. ATP + Very-long-chain acyl-CoA + HCO3- <=> ADP + Orthophosphate + Very-long-chain alpha-carboxyacyl-CoA (R13256, EC 6.4.1.-). Catalysed by acetyl-CoA/propionyl-CoA/long-chain acyl-CoA carboxylase, biotin carboxylase, biotin carboxyl carrier protein: Spa2297_20835; propionyl-CoA/long-chain acyl-CoA carboxylase carboxyl transferase subunit: Spa2297_20850.
Bilirubin <=> Biliverdin. Bilirubin + Oxidised coenzyme F420-(gamma-Glu)n <=> Biliverdin + Reduced coenzyme F420-(gamma-Glu)n (R12481, EC 1.3.98.-). Catalysed by F420H(2)-dependent biliverdin reductase: Spa2297_29500.
Links Very-long-chain acyl-[acyl-carrier protein] and Very-long-chain trans-2-enoyl-[acyl-carrier protein]. Very-long-chain acyl-[acyl-carrier protein] + NAD+ <=> Very-long-chain trans-2-enoyl-[acyl-carrier protein] + NADH + H+ (R13265, EC 1.3.1.118). Catalysed by meromycolic acid enoyl-[acyl-carrier protein] reductase: Spa2297_07215, Spa2297_26555.
Trehalose monomycolate <=> Trehalose dimycolate + alpha,alpha-Trehalose. 2 Trehalose monomycolate <=> alpha,alpha-Trehalose + Trehalose dimycolate (R13277, EC 2.3.1.122). Catalysed by diacylglycerol O-acyltransferase / trehalose O-mycolyltransferase / mycolyltransferase Ag85: Spa2297_27585.
UDP-glucose <=> D-Glucose 1-phosphate. UTP + D-Glucose 1-phosphate <=> Diphosphate + UDP-glucose (R00289, EC 2.7.7.9). Catalysed by UTP--glucose-1-phosphate uridylyltransferase: Spa2297_13855.
D-Fructose <=> D-Fructose 6-phosphate. ATP + D-Fructose <=> ADP + D-Fructose 6-phosphate (R00760, EC 2.7.1.4). Catalysed by fructokinase: Spa2297_07895.
Sucrose <=> D-Fructose. Sucrose + H2O <=> D-Fructose + D-Glucose (R00801, EC 3.2.1.20). Catalysed by alpha-glucosidase: Spa2297_05140, Spa2297_09310, Spa2297_17060, Spa2297_28655.
UDP-glucose <=> alpha,alpha'-Trehalose 6-phosphate. UDP-glucose + alpha-D-Glucose 6-phosphate <=> UDP + alpha,alpha'-Trehalose 6-phosphate (R02737, EC 2.4.1.15). Catalysed by trehalose 6-phosphate synthase: Spa2297_14830.
alpha,alpha'-Trehalose 6-phosphate <=> alpha,alpha-Trehalose. alpha,alpha'-Trehalose 6-phosphate + H2O <=> alpha,alpha-Trehalose + Orthophosphate (R02778, EC 3.1.3.12). Catalysed by trehalose 6-phosphate phosphatase: Spa2297_14835.
UDP-glucose <=> UDP-3-ketoglucose. UDP-glucose + NAD+ <=> UDP-3-ketoglucose + NADH + H+ (R06594, EC 1.1.1.-). Catalysed by oxidoreductase: Spa2297_32590.
UDP-3-ketoglucose <=> UDP-kanosamine. UDP-3-ketoglucose + L-Glutamate <=> UDP-kanosamine + 2-Oxoglutarate (R06586, EC 2.6.1.-). Catalysed by 3-amino-5-hydroxybenzoate synthase: Spa2297_32585.
UDP-kanosamine <=> Kanosamine (R06587). Catalysed by AHBA synthesis associated protein: Spa2297_32595.
(S)-3-Methyl-2-oxopentanoic acid + Enzyme N6-(lipoyl)lysine <=> [Dihydrolipoyllysine-residue (2-methylpropanoyl)transferase] S-(2-methylbutanoyl)dihydrolipoyllysine + CO2 (R04225, EC 1.2.4.4). Catalysed by 2-oxoisovalerate dehydrogenase E1 component subunit alpha: Spa2297_16810, Spa2297_16885; 2-oxoisovalerate dehydrogenase E1 component subunit beta: Spa2297_16815, Spa2297_16890.
Prephytoene diphosphate <=> all-trans-Phytoene + Diphosphate (R07270, EC 2.5.1.32). Catalysed by 15-cis-phytoene synthase: Spa2297_00760, Spa2297_28155.
Enzyme N6-(dihydrolipoyl)lysine + NAD+ <=> Enzyme N6-(lipoyl)lysine + NADH + H+ (R07618, EC 1.8.1.4). Catalysed by dihydrolipoyl dehydrogenase: Spa2297_09010.
Long-chain acyl-[acyl-carrier protein] + NAD+ <=> Long-chain trans-2-enoyl-[acyl-carrier protein] + NADH + H+ (R13261, EC 1.3.1.118). Catalysed by meromycolic acid enoyl-[acyl-carrier protein] reductase: Spa2297_07215, Spa2297_26555.

## Other genes on the map
Spa2297_03910: pyruvate, phosphate dikinase [K01006; EC 2.7.9.1]
Spa2297_10525: pyruvate, phosphate dikinase [K01006; EC 2.7.9.1]
Spa2297_32270: acetylglutamate kinase [K05828; EC 2.7.2.17, 2.7.2.19]
Spa2297_32275: N-acetyl-gamma-glutamyl-phosphate reductase [K05829; EC 1.2.1.103, 1.2.1.106]
Spa2297_31055: L-lysine 6-monooxygenase [K10531; EC 1.14.13.195, 1.14.13.196]
Spa2297_33050: L-lysine 6-monooxygenase [K10531; EC 1.14.13.195, 1.14.13.196]

## Modules complete in this genome
Valine/isoleucine biosynthesis, pyruvate => valine / 2-oxobutanoate => isoleucine (M00019)
Tryptophan biosynthesis, chorismate => tryptophan (M00023)
C10-C20 isoprenoid biosynthesis, bacteria (M00364)
C10-C20 isoprenoid biosynthesis, archaea (M00365)
Histidine biosynthesis, PRPP => histidine (M00026)
Pantothenate biosynthesis, valine/L-aspartate => pantothenate (M00119)
Threonine biosynthesis, aspartate => homoserine => threonine (M00018)
Heme biosynthesis, plants and bacteria, glutamate => heme (M00121)
C5 isoprenoid biosynthesis, non-mevalonate pathway (M00096)
Lycopene biosynthesis, geranylgeranyl-PP => lycopene (M00097)
Type II polyketide backbone biosynthesis, acyl-CoA + malonyl-CoA => polyketide (M00778)
Leucine biosynthesis, 2-oxoisovalerate => 2-oxoisocaproate (M00432)
Siroheme biosynthesis, glutamyl-tRNA => siroheme (M00846)
Deferoxamine biosynthesis, lysine => deferoxamine E/B (M01053)
Ornithine-ammonia cycle (M00978)
